Two-component system - Arthrobacter sp. MN05-02
KEGG pathway artm02020
Organism: Arthrobacter sp. MN05-02 (Prokaryotes > Bacteria > Actinomycetota > Arthrobacter)
Genes are placed on KEGG's reference pathway by orthology. The organism may not use every step.
Only part of this genome's gene assignments is listed here.
Class: Environmental Information Processing > Signal transduction

[Interactions and regulation (reference wiring, genes placed by orthology)]
Potassium cation activates MN0502_02230 [kdpD].

[Genes]
cydA (MN0502_13930): cytochrome bd ubiquinol oxidase subunit I [K00425; EC 7.1.1.7]
cydB (MN0502_13940): cytochrome bd ubiquinol oxidase subunit II [K00426; EC 7.1.1.7]
glsA1 (MN0502_08530): glutaminase [K01425; EC 3.5.1.2]
kdpA (MN0502_02200): potassium-transporting ATPase potassium-binding subunit [K01546]
kdpB (MN0502_02210): potassium-transporting ATPase ATP-binding subunit [K01547; EC 7.2.2.6]
kdpC (MN0502_02220): potassium-transporting ATPase KdpC subunit [K01548]
fliC (MN0502_04870): flagellin [K02406]
MN0502_02230: sensor histidine kinase [K07646; EC 2.7.13.3]
MN0502_22310: two-component sensor histidine kinase [K07654; EC 2.7.13.3]
MN0502_21910: pilus assembly protein TadB [K12511]
MN0502_29010: protein-tyrosine-phosphatase [K25307; EC 3.1.3.48]
